Phosphatidylethanolamine Biosynthesis PE(20:3(5Z,8Z,11Z)/20:4(5Z,8Z,11Z,14Z)) (SMP0087812, PW088831)

Organism: Rattus norvegicus
Category: Metabolic
Propagated by homology from PW016379

Summary:
Phosphatidylethanolamines (PE) are a class of phospholipids that incorporate a phosphoric acid headgroup into a diacylglycerol backbone. They are the second most abundant phospholipid in eukaryotic cell membranes, and contrary to phosphatidylcholine, it is concentrated with phosphatidylserine in the cell membrane's inner leaflet. In the visualization, all enzymes that are dark green in colour are membrane-localized. The first pathway synthesizes phosphatidylethanolamine from ethanolamine via the Kennedy pathway. First, the cytosol-localized enzyme choline/ethanolamine kinase catalyzes the conversion of choline into phosphocholine. Second, choline-phosphate cytidylyltransferase, localized to the endoplasmic reticulum membrane, catalyzes the conversion of phosphocholine to CDP-choline. Last, choline/ethanolaminephosphotransferase catalyzes phosphatidylcholine biosynthesis from CDP-choline. It requires either magnesium or manganese ions as cofactors. Phosphatidylethanolamine is also synthesized from phosphatidylserine at the mitochondrial inner membrane by phosphatidylserine decarboxylase. Phosphatidylserine, itself, is synthesized using a base-exchange reaction with phosphatidylcholine. This reaction is catalyzed by phosphatidylserine synthase which is located in the endoplasmic reticulum membrane.

Proteins:
Phosphatidylserine decarboxylase proenzyme, mitochondrial (Pisd, D3ZAW2); Phosphatidylserine synthase 1 (Ptdss1, Q5PQL5); Ethanolamine-phosphate cytidylyltransferase (Pcyt2, O88637); Choline kinase alpha (Chka, Q01134); Cholinephosphotransferase 1 (Chpt1, Q66H21)

Metabolites:
Adenosine diphosphate; Adenosine triphosphate; CDP-Ethanolamine; Carbon dioxide; Choline; Cytidine monophosphate; Cytidine triphosphate; DG(20:3(5Z,8Z,11Z)/20:4(5Z,8Z,11Z,14Z)/0:0); Ethanolamine; Hydrogen Ion; L-Serine; O-Phosphoethanolamine; PC(20:3(5Z,8Z,11Z)/20:4(5Z,8Z,11Z,14Z)); PE(20:3(5Z,8Z,11Z)/20:4(5Z,8Z,11Z,14Z)); PS(20:3(5Z,8Z,11Z)/20:4(5Z,8Z,11Z,14Z)); Pyrophosphate

Reactions:
1. L-Serine + PC(20:3(5Z,8Z,11Z)/20:4(5Z,8Z,11Z,14Z)) => PS(20:3(5Z,8Z,11Z)/20:4(5Z,8Z,11Z,14Z)) + Choline; catalyst: Phosphatidylserine synthase 1 (Ptdss1); EC 2.7.8.-
2. Transport: PS(20:3(5Z,8Z,11Z)/20:4(5Z,8Z,11Z,14Z)) [Endoplasmic Reticulum Membrane] => PS(20:3(5Z,8Z,11Z)/20:4(5Z,8Z,11Z,14Z)) [Mitochondrial Inner Membrane]
3. PS(20:3(5Z,8Z,11Z)/20:4(5Z,8Z,11Z,14Z)) => Carbon dioxide + PE(20:3(5Z,8Z,11Z)/20:4(5Z,8Z,11Z,14Z)); catalyst: Phosphatidylserine decarboxylase proenzyme, mitochondrial (Pisd)
4. Transport: PE(20:3(5Z,8Z,11Z)/20:4(5Z,8Z,11Z,14Z)) [Endoplasmic Reticulum Membrane] => PE(20:3(5Z,8Z,11Z)/20:4(5Z,8Z,11Z,14Z)) [Mitochondrial Inner Membrane]
5. Ethanolamine + Adenosine triphosphate => Adenosine diphosphate + Hydrogen Ion + O-Phosphoethanolamine; catalyst: Choline/ethanolamine kinase (Chka); EC 2.7.1.82
6. Cytidine triphosphate + O-Phosphoethanolamine => CDP-Ethanolamine + Pyrophosphate; catalyst: Ethanolamine-phosphate cytidylyltransferase (Pcyt2); EC 2.7.7.14
7. DG(20:3(5Z,8Z,11Z)/20:4(5Z,8Z,11Z,14Z)/0:0) + CDP-Ethanolamine => Cytidine monophosphate + PE(20:3(5Z,8Z,11Z)/20:4(5Z,8Z,11Z,14Z)); catalyst: Cholinephosphotransferase 1 (Chpt1)

Linked pathways:
Phosphatidylcholine Biosynthesis via PC(20:3(5Z,8Z,11Z)/20:4(5Z,8Z,11Z,14Z))